888727.210 (emmamglass/PATHGENN): Monoterpenoid biosynthesis
Organism: Eubacterium sulci ATCC 35585
4 reactions and 1 gene.
The model file names no subsystems; reactions are grouped by the subsystem or pathway that their identifiers have in BiGG, VMH, KEGG or MetaCyc, so a group may be only a fragment of its pathway.

reaction | equation | compartment | EC | gene rule | PMID
(-)-Limonene,NADPH:oxygen oxidoreductase (6-hydroxylating) | Limonene + NADPH + O2 + H+ => (-)-trans-Carveol + H2O + NADP | cytosol | 1.14.13.48 | ag:AAC25032 | -
Carveol Dehydrogenase | NADP + (-)-trans-Carveol <=> Carvol + NADPH + H+ | cytosol | 1.1.1.243 | ag:AAC25032 | -
(-)-Limonene,NADPH:oxygen oxidoreductase (7-hydroxylating) | NADPH + O2 + H+ + Limonene => Perillyl alcohol + H2O + NADP | cytosol | 1.14.13.49 | ag:AAC25032 | -
Geranyl-Diphosphate Diphosphate-Lyase [Cyclizing, (-)-Endo-Fenchol-Forming] | H2O + Geranyldiphosphate <=> Fenchyl alcohol + PPi + H+ | cytosol | 4.2.3.10 | - | -